One subsystem of Generated from BioCyc Pathway/Genome Database (SystemsBioinformatics/pub-data), a genome-scale metabolic model of Lactiplantibacillus plantarum WCFS1: 4 reactions and 6 genes.

reaction | equation | compartment | EC | gene rule | PMID
5'-Phosphoribosylformylglycinamide:L-glutamine amido-ligase | N2-formyl-N1-(5-phospho-beta-D-ribosyl)glycinamide + L-glutamine + ATP + H2O => 2-(formamido)-N1-(5-phospho-beta-D-ribosyl)acetamidine + H+ + ADP + phosphate + L-glutamate | CCO-CYTOSOL | 6.3.5.3 | (lp_2724) or (lp_2725) or (lp_2726) | -
2-(Formamido)-N1-(5-phosphoribosyl)acetamidine cyclo-ligase | 2-(formamido)-N1-(5-phospho-beta-D-ribosyl)acetamidine + ATP => 5-amino-1-(5-phospho-beta-D-ribosyl)imidazole + H+ + ADP + phosphate | CCO-CYTOSOL | 6.3.3.1 | lp_2722 | -
5-Phosphoribosylamine:pyrophosphate phosphoribosyltransferase | 5-phospho-alpha-D-ribose 1-diphosphate + L-glutamine + H2O => 5-phospho-beta-D-ribosylamine + diphosphate + L-glutamate | CCO-CYTOSOL | 2.4.2.14 | lp_2723 | -
5-Phospho-D-ribosylamine:glycine ligase (ADP-forming) | 5-phospho-beta-D-ribosylamine + glycine + ATP => N1-(5-phospho-beta-D-ribosyl)glycinamide + H+ + ADP + phosphate | CCO-CYTOSOL | 6.3.4.13 | lp_2719 | -

Genes: lp_2724, lp_2725, lp_2726, lp_2723, lp_2722, lp_2719

Subsystem: PWY-6122, PWY-6121, PWY-6277